Pyruvate metabolism in Gardnerella vaginalis
Subsystem of 2702.493 (emmamglass/bacterialvaginosis_interactions), a genome-scale metabolic model of Gardnerella vaginalis. It holds 4 reactions and 4 genes.
The model file names no subsystems; reactions are grouped by the subsystem or pathway that their identifiers have in BiGG, VMH, KEGG or MetaCyc, so a group may be only a fragment of its pathway.
Identifiers like ptt:VY86_02615 are KEGG genes, often of other species, which seem to stand in for this genome's matching genes.

1. Glyoxalase Ii (rxn33079_c), EC 3.1.2.6
   (R)-S-Lactoylglutathione + H2O <=> GSH + D-Lactate + H+  (cytosol)
   Genes: ptt:VY86_02615

2. Pyruvate Formate Lyase (rxn34258_c), EC 2.3.1.54
   CoA + Pyruvate <=> Acetyl-CoA + Formate  (cytosol)
   Genes: gvg:HMPREF0421_20633

3. NTP:pyruvate O2-phosphotransferase (rxn01667_c), EC 2.7.1.40
   NTP + Pyruvate <=> NDP + Phosphoenolpyruvate + H+  (cytosol)
   Genes: gvg:HMPREF0421_20976

4. Phosphoenolpyruvate Carboxylase (rxn32421_c), EC 4.1.1.31
   Phosphoenolpyruvate + H2O + CO2 <=> Phosphate + Oxaloacetate + H+  (cytosol)
   Genes: gvg:HMPREF0421_20155